Threonine and Lysine Metabolism in Lactonifactor longoviformis DSM 17459
Subsystem of EMBL GEMs Lactonifactor longoviformis DSM 17459, a genome-scale metabolic model of Lactonifactor longoviformis DSM 17459. It holds 13 reactions and 20 genes.
The model file names no subsystems; reactions are grouped by the subsystem or pathway that their identifiers have in BiGG, VMH, KEGG or MetaCyc, so a group may be only a fragment of its pathway.

1. Aspartate kinase, EC 2.7.2.4
   L-Aspartate + ATP ⇌ 4-Phospho-L-aspartate + ADP  (cytosol)
   Genes: WP_072848384.1 or WP_072849638.1

2. L-allo-threonine dehydrogenase, EC 1.1.1.381
   L-Allo-threonine + Nicotinamide adenine dinucleotide phosphate ⇌ L-2-Amino-3-oxobutanoate + H+ + Nicotinamide adenine dinucleotide phosphate - reduced  (cytosol)
   Genes: WP_072851098.1

3. Homoserine dehydrogenase (NADPH), EC 1.1.1.3
   L-Homoserine + Nicotinamide adenine dinucleotide phosphate ⇌ L-Aspartate 4-semialdehyde + H+ + Nicotinamide adenine dinucleotide phosphate - reduced  (cytosol)
   Genes: WP_072849634.1 or WP_072851282.1

4. Dihydrodipicolinate synthase
   L-Aspartate 4-semialdehyde + Pyruvate → 2,3-Dihydrodipicolinate + H+ + 2 H2O  (cytosol)
   Genes: WP_072852622.1 or WP_072853446.1

5. Dihydrodipicolinate reductase (NADPH), EC 1.3.1.26
   2,3-Dihydrodipicolinate + H+ + Nicotinamide adenine dinucleotide phosphate - reduced → Nicotinamide adenine dinucleotide phosphate + 2,3,4,5-Tetrahydrodipicolinate  (cytosol)
   Genes: WP_072853444.1

6. Tetrahydrodipicolinate succinylase, EC 2.3.1.117
   H2O + Succinyl-CoA + 2,3,4,5-Tetrahydrodipicolinate → Coenzyme A + N-Succinyl-2-L-amino-6-oxoheptanedioate  (cytosol)

7. Succinyldiaminopimelate transaminase, EC 2.6.1.17
   2-Oxoglutarate + N-Succinyl-LL-2,6-diaminoheptanedioate ⇌ L-Glutamate + N-Succinyl-2-L-amino-6-oxoheptanedioate  (cytosol)
   Genes: WP_072853852.1

8. Homoserine kinase, EC 2.7.1.39
   ATP + L-Homoserine → ADP + H+ + O-Phospho-L-homoserine  (cytosol)

9. Threonine synthase, EC 4.2.3.1
   H2O + O-Phospho-L-homoserine → Phosphate + L-Threonine  (cytosol)
   Genes: WP_072851019.1 or WP_072853974.1 or WP_084068059.1

10. Succinyl-diaminopimelate desuccinylase, EC 3.5.1.18
   H2O + N-Succinyl-LL-2,6-diaminoheptanedioate → LL-2,6-Diaminoheptanedioate + Succinate  (cytosol)
   Genes: WP_072848609.1 or WP_072854744.1

11. Diaminopimelate epimerase, EC 5.1.1.7
   LL-2,6-Diaminoheptanedioate ⇌ Meso-2,6-Diaminoheptanedioate  (cytosol)
   Genes: WP_072848391.1 or WP_072851585.1

12. Diaminopimelate decarboxylase, EC 4.1.1.20
   Meso-2,6-Diaminoheptanedioate + H+ → CO2 + L-Lysine  (cytosol)
   Genes: WP_072848474.1 or WP_072850314.1 or WP_084067587.1

13. Lysine decarboxylase, EC 4.1.1.18
   H+ + L-Lysine → 1,5-Diaminopentane + CO2  (cytosol)
   Genes: WP_072854357.1

Genes: WP_072848384.1, WP_072849638.1, WP_072851098.1, WP_072848474.1, WP_072850314.1, WP_084067587.1, WP_072848391.1, WP_072851585.1, WP_072853444.1, WP_072852622.1, WP_072853446.1, WP_072849634.1, WP_072851282.1, WP_072854357.1, WP_072848609.1, WP_072854744.1, WP_072853852.1, WP_072851019.1, WP_072853974.1, WP_084068059.1